Model Exported from COBRA Toolbox (Porthmeus/MeMoMe): (31.1) Purine Nucleotide Biosynthesis- adenosine ribonucleotides de novo biosynthesis
Organism: an organism or community that the file does not name
7 reactions.

1. Ribonucleotide reductase: ATP, EC 1.17.4.2
   ATP + trdrd → H2O + dATP + trdox  (cytosol)

2. ATP:AMP phosphotransferase, EC 2.7.4.11, 2.7.4.3
   ATP + dAMP ⇌ ADP + dADP  (cytosol)

3. ATP:nucleoside-diphosphate phosphatransferase, EC 2.7.4.6
   ATP + dADP → ADP + dATP  (cytosol)

4. adenylate kinase (Inorganic triphosphate)
   AMP + Triphosphate ⇌ ADP + PPi  (cytosol)

5. ATP:AMP phosphotransferase, EC 2.7.4.3
   ATP + AMP ⇌ 2 ADP  (cytosol)

6. IMP:L-aspartate ligase (GDP-forming), EC 6.3.4.4
   GTP + L-Aspartate + IMP → Phosphate + GDP + 2 H+ + Adenylosuccinate  (cytosol)

7. N6-(1,2-Dicarboxyethyl)AMP AMP-lyase, EC 4.3.2.2
   Adenylosuccinate → AMP + Fumarate  (cytosol)